One subsystem of HOT1A3_NCBI_EC_numbers_nogap_model_SEED_model (wosnat/HOT1A3-model), a genome-scale metabolic model of an organism or community that the file does not name: 8 reactions and 13 genes.
The model file names no subsystems; reactions are grouped by the subsystem or pathway that their identifiers have in BiGG, VMH, KEGG or MetaCyc, so a group may be only a fragment of its pathway.

- CoA + 2-Oxobutyrate ⇌ Formate + Propionyl-CoA in the cytosol_0. propanoyl CoA formate C propanoyltransferase (EC 2.3.1.-, 2.3.1.54), encoded by ACZ81_RS13790 or ACZ81_RS05380 or ACZ81_RS13925 or ACZ81_RS10455 or ACZ81_RS05590 or ACZ81_RS04785.
- Phosphate + Propionyl-CoA ⇌ CoA + Propionyl phosphate in the cytosol_0. propanoyl CoA phosphate propanoyltransferase (EC 2.3.1.-, 2.3.1.222, 2.3.1.8), encoded by ACZ81_RS13790 or ACZ81_RS05590 or ACZ81_RS10455 or ACZ81_RS04785 or ACZ81_RS05380 or ACZ81_RS13925 or ACZ81_RS07135.
- H2O + Oxaloacetate + Propionyl-CoA → CoA + H+ + 2-Methylcitrate in the cytosol_0. propanoyl CoA oxaloacetate C propanoyltransferase thioester hydrolysing 1 carboxyethyl forming (EC 2.3.3.5, 4.1.3.31), encoded by ACZ81_RS15295.
- Methylisocitrate ⇌ Pyruvate + Succinate in the cytosol_0. 2S 3R 3 hydroxybutane 1 2 3 tricarboxylate pyruvate lyase succinate forming (EC 4.1.3.30), encoded by ACZ81_RS15290.
- Glycerone-phosphate → Phosphate + 2-Oxopropanal in the cytosol_0. glycerone phosphate phosphate lyase methylglyoxal forming (EC 4.2.3.3), encoded by ACZ81_RS02065.
- ATP + Propionate → PPi + Propionyladenylate in the cytosol_0. ATP propanoate adenylyltransferase (EC 6.2.1.1, 6.2.1.17), encoded by ACZ81_RS16850.
- CoA + Propionyladenylate → AMP + H+ + Propionyl-CoA in the cytosol_0. Propionyladenylate CoA propionyltransferase (EC 6.2.1.1, 6.2.1.17), encoded by ACZ81_RS16850.
- Methylisocitrate ⇌ H2O + cis-2-Methylaconitate in the cytosol_0. (2S,3R)-3-Hydroxybutane-1,2,3-tricarboxylate hydro-lyase (EC 4.2.1.99), encoded by ACZ81_RS15300 or ACZ81_RS03425.

Subsystem: Propanoate metabolism